Naphthalene degradation in Acinetobacter baumannii AB 1766 8
Subsystem of AGORA2 Acinetobacter baumannii AB 1766 8, a genome-scale metabolic model of Acinetobacter baumannii AB 1766 8, version 2.01. It holds 4 reactions and 3 genes.

- 4-Hydroxymethylsalicylate + 2 H+ + NADH + O2 -> 4-Hydroxymethylcatechol + CO2 + H2O + NAD+ in the cytosol. salicylate,NADH:oxygen oxidoreductase (EC 1.14.13.1), encoded by B747_RS0107965 or B747_RS20280.
- 2 H+ + m-Cresotic acid + NADH + O2 -> 4-Methylcatechol + CO2 + H2O + NAD+ in the cytosol. salicylate,NADH:oxygen oxidoreductase (EC 1.14.13.1), encoded by B747_RS20280 or B747_RS0107965.
- Naphthyl-2-methyl-succinic acid + Succinyl-CoA <-> Naphthyl-2-methyl-succinyl-CoA + Succinate in the cytosol. Acetyl-CoA:acetoacetyl-CoA transferase, alpha subunit (EC 2.8.3.8) (EC 2.8.3.-), encoded by B747_RS0114115 and unknown gene.
- 3-Methylsalicylate + 2 H+ + NADH + O2 -> 3-Methylcatechol + CO2 + H2O + NAD+ in the cytosol. salicylate,NADH:oxygen oxidoreductase (EC 1.14.13.1), encoded by B747_RS20280 or B747_RS0107965.

Genes: B747_RS0107965, B747_RS20280, B747_RS0114115